AGORA2 Vibrio cholerae O1 biovar El Tor str N16961: genome-scale metabolic model of Vibrio cholerae O1 biovar El Tor str N16961 (version 2.01)
AGORA2 reconstructs the metabolism of human-associated microbes: drafts from KBase/ModelSEED refined with the DEMETER pipeline (Heinken et al. 2023, PMID 36658342).

The model has 1460 reactions, 1246 metabolites and 666 genes. Metabolites by compartment: cytosol 962, extracellular space 142, periplasm 142.

Subsystems (reactions, genes):
- Transport, periplasmatic: 280, 0
- Glycerophospholipid metabolism: 180, 25
- Exchange/demand reaction: 149, 102
- Fatty acid synthesis: 110, 12
- Nucleotide interconversion: 60, 37
- Glycolysis/gluconeogenesis: 33, 34
- Lipopolysaccharide biosynthesis: 30, 16
- Valine, leucine, and isoleucine metabolism: 24, 22
- Pyrimidine synthesis: 23, 18
- Ubiquinone and other terpenoid-quinone biosynthesis: 22, 15
- Citric acid cycle: 22, 23
- Arginine and proline metabolism: 22, 19
- Folate metabolism: 22, 16
- Pentose phosphate pathway: 22, 16
- Pyruvate metabolism: 21, 24
- Cell wall biosynthesis: 21, 16
- Methionine and cysteine metabolism: 18, 18
- Peptide metabolism: 18, 6
- Glycine, serine, alanine, and threonine metabolism: 18, 24
- NAD metabolism: 16, 18
- Histidine metabolism: 16, 15
- Vitamin B12 metabolism: 15, 10
- Terpenoid backbone biosynthesis: 15, 9
- O-glycan degradation: 15, 0
- Aminosugar metabolism: 14, 15
- Purine synthesis: 13, 13
- Reactions with no subsystem: 13, 6
- Phenylalanine metabolism: 13, 13
- CoA synthesis: 11, 10
- Vitamin B2 metabolism: 11, 13
- Vitamin B6 metabolism: 10, 9
- Propanoate metabolism: 10, 16
- Tryptophan metabolism: 10, 10
- Alanine and aspartate metabolism: 10, 11
- Starch and sucrose metabolism: 10, 5
- Pyrimidine catabolism: 10, 8
- Purine catabolism: 9, 10
- Fatty acid oxidation: 8, 6
- Thiamine metabolism: 8, 8
- Heme synthesis: 8, 7
- Lysine metabolism: 8, 7
- Glutamate metabolism: 8, 11
- Glutathione metabolism: 7, 11
- Biotin metabolism: 7, 8
- Fructose and mannose metabolism: 7, 8
- Urea cycle: 6, 5
- Unassigned: 6, 9
- Tyrosine metabolism: 5, 6
- Butanoate metabolism: 5, 5
- Glyoxylate and dicarboxylate metabolism: 5, 7
- Galactose metabolism: 5, 5
- Sulfur metabolism: 5, 7
- Beta-alanine metabolism: 4, 3
- Nucleotide salvage pathway: 4, 4
- Tetrahydrobiopterin metabolism: 4, 3
- Cholesterol metabolism: 4, 3
- Others: 3, 5
- Inositol phosphate metabolism: 3, 1
- ROS detoxification: 3, 6
- Pentose and glucuronate interconversions: 2, 2
- Nucleotide sugar metabolism: 2, 0
- Drug metabolism: 2, 0
- tRNA Charging: 2, 2
- Nitrogen metabolism: 2, 1
- Carbon fixation pathways in prokaryotes: 1, 2
- Phosphonate and phosphinate metabolism: 1, 1
- Ascorbate and aldarate metabolism: 1, 1
- Plant polysaccharide degradation: 1, 0
- Miscellaneous: 1, 2
- Squalene and cholesterol synthesis: 1, 1
- Benzoate degradation: 1, 1
- Aminophosphonate metabolism: 1, 1
- Oxidative phosphorylation: 1, 2
- Lipoate metabolism: 1, 1
- Bile acid synthesis: 1, 0